One subsystem of AGORA2 Escherichia coli KTE42, a genome-scale metabolic model of Escherichia coli KTE42, version 2.01: 19 reactions and 13 genes.

1. 8-amino-7-oxononanoate synthase, EC 2.3.1.47
   L-alanine + H+ + Pimeloyl-CoA ⇌ 8-Amino-7-oxononanoate + CO2 + CoA  (cytosol)

2. adenosylmethionine-8-amino-7-oxononanoate transaminase, EC 2.6.1.62
   8-Amino-7-oxononanoate + S-Adenosyl-L-methionine ⇌ S-Adenosyl-4-methylthio-2-oxobutanoate + 7,8-Diaminononanoate  (cytosol)
   Genes: 1169359.3.1567.peg

3. dethiobiotin synthase, EC 6.3.3.3
   ATP + CO2 + 7,8-Diaminononanoate → ADP + Dethiobiotin + 3 H+ + phosphate  (cytosol)
   Genes: 1169359.3.1571.peg or 1169359.3.2405.peg

4. Biotin synthase, EC 2.8.1.6
   S-Adenosyl-L-methionine + Dethiobiotin + Sulfur → Biotin + 5-Deoxyadenosine + H+ + L-methionine  (cytosol)
   Genes: 1169359.3.1568.peg

5. Biotin-amide amidohydrolase
   Biotin amide + H2O ⇌ Biotin + Ammonium  (cytosol)
   Genes: WP_001298964.1 or WGE_RS21020

6. Biotin sulfoxide reductase, EC 1.-.-.-
   d-biotin d-sulfoxide + H+ + NADH → Biotin + H2O + NAD+  (cytosol)
   Genes: WGE_RS01515 or WP_000013950.1

7. Biotin sulfoxide reductase, EC 1.-.-.-
   d-biotin d-sulfoxide + H+ + NADPH → Biotin + H2O + NADP+  (cytosol)
   Genes: WP_000013950.1 or WGE_RS01515

8. biotin-carboxyl-carrier-protein:carbon-dioxide ligase (ADP-forming)
   Holocarboxylase (biotin covalent bound to Lys residue of apoC) + ATP + Bicarbonate → ADP + Carboxybiotin-carboxyl-carrier protein + H+ + phosphate  (cytosol)
   Genes: (WGE_RS02945 and unknown gene and WGE_RS02940 and WGE_RS20950) or WP_000815571.1

9. Biotinidase (Biotin), EC 3.5.1.12
   Biocytin + H2O → Biotin + L-lysine  (cytosol)
   Genes: WGE_RS21020 or WP_001298964.1

10. Malonyl-CoA methyltransferase BioC, EC 2.1.1.197
   S-Adenosyl-L-methionine + Malonyl-CoA → S-Adenosyl-L-homocysteine + Malonyl-CoA methyl ester  (cytosol)

11. Malonyl-CoA condensation catalyzed by FabH
   H+ + Malonyl-[acyl-carrier protein] + Malonyl-CoA methyl ester → 3-ketoglutaryl-ACP methyl ester + CO2 + CoA  (cytosol)

12. 3-ketoacyl-ACP-reductase (FabG)
   3-ketoglutaryl-ACP methyl ester + H+ + NADPH → 3-hydroxyglutaryl-ACP methyl ester + NADP+  (cytosol)

13. 3-hydroxyacyl-ACP-dehydratase (FabZ)
   3-hydroxyglutaryl-ACP methyl ester → Enoylglutaryl-ACP methyl ester + H2O  (cytosol)

14. Enoyl-ACP-reductase (FabI)
   Enoylglutaryl-ACP methyl ester + H+ + NADPH → Glutaryl-ACP methyl ester + NADP+  (cytosol)

15. Glutaryl-ACP condensation catalyzed by FabB or FabF
   Glutaryl-ACP methyl ester + H+ + Malonyl-[acyl-carrier protein] → 3-ketopimeloyl-ACP methyl ester + acyl carrier protein + CO2  (cytosol)

16. 3-ketoacyl-ACP-reductase (FabG)
   3-ketopimeloyl-ACP methyl ester + H+ + NADPH → 3-hydroxypimeloyl-ACP methyl ester + NADP+  (cytosol)

17. 3-hydroxyacyl-ACP-dehydratase (FabZ)
   3-hydroxypimeloyl-ACP methyl ester → Enoylpimeloyl-ACP methyl ester + H2O  (cytosol)

18. Enoyl-ACP-reductase (FabI)
   Enoylpimeloyl-ACP methyl ester + H+ + NADPH → NADP+ + Pimeloyl-ACP methyl ester  (cytosol)

19. Cleavage of ester from pimeloyl-ACP methyl ester (BioH), EC 3.1.1.85
   H2O + Pimeloyl-ACP methyl ester → H+ + methanol + Pimeloyl-ACP  (cytosol)
   Genes: 1169359.3.4288_4.peg

Subsystem: Biotin metabolism